Proline biosynthesis in Saccharomyces cerevisiae S288C
Subsystem of iFF708 (Sophlechim/Modelagem-in-silico-de-plataformas-microbianas-em-escala-gen-mica), a genome-scale metabolic model of Saccharomyces cerevisiae S288C. It holds 9 reactions and 4 genes.

reaction | equation | compartment | EC | gene rule | PMID
U67_: Spontaneous conversion | L-glutamate 5-semialdehyde_C5H9NO3 ⇌ (S)-1-pyrroline-5-carboxylate_C5H7NO2 | mitochondrion | - | - | -
PUT1: Proline oxidase, mitochondrial | L-proline_C5H9NO2 + NAD(+)_C21H27N7O14P2 → (S)-1-pyrroline-5-carboxylate_C5H7NO2 + NADH_C21H29N7O14P2 | mitochondrion | 1.5.99.8 | PUT1 [YLR142W] | -
PRO1: Glutamate 5-kinase | L-glutamate_C5H9NO4 + ATP_C10H16N5O13P3 → D-alpha-glutamyl phosphate_C5H10NO7P + ADP_C10H15N5O10P2 | cytosol | 2.7.2.11 | PRO1 [YDR300C] | -
PRO2_1: Gamma-glutamyl phosphate reductase | D-alpha-glutamyl phosphate_C5H10NO7P + NADH_C21H29N7O14P2 → phosphate_H3O4P + L-glutamate 5-semialdehyde_C5H9NO3 + NAD(+)_C21H27N7O14P2 | cytosol | 1.2.1.41 | PRO2 [YOR323C] | -
U66_: Spontaneous conversion | L-glutamate 5-semialdehyde_C5H9NO3 ⇌ (S)-1-pyrroline-5-carboxylate_C5H7NO2 | cytosol | - | - | -
PRO3_1: Pyrroline-5-carboxylate reductase | NADPH_C21H30N7O17P3 + (S)-1-pyrroline-5-carboxylate_C5H7NO2 → L-proline_C5H9NO2 + NADP(+)_C21H28N7O17P3 | cytosol | 1.5.1.2 | PRO3 [YER023W] | -
PRO2_2: Gamma-glutamyl phosphate reductase | D-alpha-glutamyl phosphate_C5H10NO7P + NADPH_C21H30N7O17P3 → NADP(+)_C21H28N7O17P3 + phosphate_H3O4P + L-glutamate 5-semialdehyde_C5H9NO3 | cytosol | 1.2.1.41 | PRO2 [YOR323C] | -
PRO3_2: Pyrroline-5-carboxylate reductase | NADPH_C21H30N7O17P3 + L-1-pyrroline-3-hydroxy-5-carboxylate_C5H7NO3 → NADP(+)_C21H28N7O17P3 + trans-4-hydroxy-L-proline_C5H9NO3 | cytosol | 1.5.1.2 | PRO3 [YER023W] | -
PRO3_3: Pyrroline-5-carboxylate reductase | NADH_C21H29N7O14P2 + L-1-pyrroline-3-hydroxy-5-carboxylate_C5H7NO3 → trans-4-hydroxy-L-proline_C5H9NO3 + NAD(+)_C21H27N7O14P2 | cytosol | 1.5.1.2 | PRO3 [YER023W] | -